CoA synthesis in an organism or community that the file does not name
Subsystem of Leaf405 (apachecolab/GEM-Generation-Pipeline), a genome-scale metabolic model of an organism or community that the file does not name. It holds 11 reactions and 5 genes.

reaction | equation | compartment | EC | gene rule | PMID
DPCOAK_1: Dephospho-CoA kinase | ATP + Dephospho-CoA => ADP + Coenzyme A + H+ | cytosol | - | WP_055981612.1 | -
2DHPFALDL: 2-dehydropantoate formaldehyde-lyase (3-methyl-2-oxobutanoate-forming) | 2-Dehydropantoate <=> 3-Methyl-2-oxobutanoate + Formaldehyde | cytosol | 2.1.2.11, 4.1.2.12 | WP_055986498.1 | -
MOHMT: 3-methyl-2-oxobutanoate hydroxymethyltransferase | 3-Methyl-2-oxobutanoate + H_2O + 5,10-Methylenetetrahydrofolate => 2-Dehydropantoate + 5,6,7,8-Tetrahydrofolate | cytosol | 2.1.2.11 | WP_055986498.1 | -
DPR: 2-dehydropantoate 2-reductase | 2-Dehydropantoate + H+ + Nicotinamide adenine dinucleotide phosphate - reduced => Nicotinamide adenine dinucleotide phosphate + (R)-Pantoate | cytosol | 1.1.1.169 | - | -
PANTS: Pantothenate synthase | Beta-Alanine + ATP + (R)-Pantoate => AMP + H+ + (R)-Pantothenate + Diphosphate | cytosol | 6.3.2.1 | WP_055982560.1 | -
PNTK: Pantothenate kinase | ATP + (R)-Pantothenate => D-4'-Phosphopantothenate + ADP + H+ | cytosol | 2.7.1.33 | WP_055985367.1 | -
PPNCL: Phosphopantothenate-cysteine ligase | D-4'-Phosphopantothenate + CTP + L-Cysteine => N-((R)-4-Phosphopantothenoyl)-L-cysteine + CDP + H+ + Phosphate | cytosol | 6.3.2.5 | WP_055986303.1 | -
PPCDC: Phosphopantothenoylcysteine decarboxylase | N-((R)-4-Phosphopantothenoyl)-L-cysteine + H+ => CO_2 + Pantetheine 4'-phosphate | cytosol | 4.1.1.36 | WP_055986303.1 | -
PPNCL2: Phosphopantothenate-cysteine ligase | D-4'-Phosphopantothenate + CTP + L-Cysteine => N-((R)-4-Phosphopantothenoyl)-L-cysteine + CMP + H+ + Diphosphate | cytosol | 6.3.2.5 | WP_055986303.1 | -
PPNCL3: 4'-Phosphopantothenate:L-cysteine ligase | D-4'-Phosphopantothenate + ATP + L-Cysteine => N-((R)-4-Phosphopantothenoyl)-L-cysteine + AMP + H+ + Diphosphate | cytosol | 6.3.2.5 | WP_055986303.1 | -
PBAL: Pantoate---beta-alanine ligase | Beta-Alanine + ATP + (R)-Pantoate => AMP + H+ + (R)-Pantothenate + Diphosphate | cytosol | 6.3.2.1 | WP_055982560.1 | -

Genes: WP_055986498.1, WP_055981612.1, WP_055982560.1, WP_055985367.1, WP_055986303.1